One subsystem of ecModel_batch (SysBioChalmers/EnzymeConstrained_humanModels), a genome-scale metabolic model of Homo sapiens: 1383 reactions and 60 genes (part 1 of 7).

1. (arm)
   2 H+ + O2 + testosterone -> pmet_HMR_2029  (cytosol)
   Genes: CYP3A43 or CYP2D6 or CYP3A5 or CYP2C18 or CYP2E1 or CYP2J2 or CYP19A1 or CYP1B1 or CYP2C9 or CYP2C8 or CYP1A1 or CYP1A2 or CYP4B1 or CYP2U1 or CYP3A4 or CYP3A7 or CYP2C19 or CYP2S1 or CYP4F11 or CYP4Z1 or CYP4F12 or CYP4X1 or CYP4F8 or CYP2B6 or CYP2F1 or CYP2A13 or CYP2A7 or CYP2A6

2. (No1)
   2.2694e-06 prot_Q9HB55 [extracellular] + pmet_HMR_2029 [cytosol] -> 19-hydroxytestosterone [cytosol] + H2O [cytosol]
   Genes: CYP3A43

3. (arm)
   19-hydroxytestosterone + 2 H+ + O2 -> pmet_HMR_2030  (cytosol)
   Genes: CYP3A43 or CYP2D6 or CYP3A5 or CYP2C18 or CYP2E1 or CYP2J2 or CYP19A1 or CYP1B1 or CYP2C9 or CYP2C8 or CYP1A1 or CYP1A2 or CYP4B1 or CYP2U1 or CYP3A4 or CYP3A7 or CYP2C19 or CYP2S1 or CYP4F11 or CYP4Z1 or CYP4F12 or CYP4X1 or CYP4F8 or CYP2B6 or CYP2F1 or CYP2A13 or CYP2A7 or CYP2A6

4. (No1)
   2.2694e-06 prot_Q9HB55 [extracellular] + pmet_HMR_2030 [cytosol] -> 19-oxo-testosterone [cytosol] + 2 H2O [cytosol]
   Genes: CYP3A43

5. (No2)
   2.2694e-06 prot_P10635 [extracellular] + pmet_HMR_2030 [cytosol] -> 19-oxo-testosterone [cytosol] + 2 H2O [cytosol]
   Genes: CYP2D6

6. (No3)
   2.2694e-06 prot_P20815 [extracellular] + pmet_HMR_2030 [cytosol] -> 19-oxo-testosterone [cytosol] + 2 H2O [cytosol]
   Genes: CYP3A5

7. (No4)
   2.2694e-06 prot_P33260 [extracellular] + pmet_HMR_2030 [cytosol] -> 19-oxo-testosterone [cytosol] + 2 H2O [cytosol]
   Genes: CYP2C18

8. (No5)
   1.7147e-05 prot_P05181 [extracellular] + pmet_HMR_2030 [cytosol] -> 19-oxo-testosterone [cytosol] + 2 H2O [cytosol]
   Genes: CYP2E1

9. (No6)
   2.2694e-06 prot_P51589 [extracellular] + pmet_HMR_2030 [cytosol] -> 19-oxo-testosterone [cytosol] + 2 H2O [cytosol]
   Genes: CYP2J2

10. (No7)
   5.3163e-06 prot_P11511 [extracellular] + pmet_HMR_2030 [cytosol] -> 19-oxo-testosterone [cytosol] + 2 H2O [cytosol]
   Genes: CYP19A1

11. (No8)
   2.2694e-06 prot_Q16678 [extracellular] + pmet_HMR_2030 [cytosol] -> 19-oxo-testosterone [cytosol] + 2 H2O [cytosol]
   Genes: CYP1B1

12. (No9)
   1.7147e-05 prot_P11712 [extracellular] + pmet_HMR_2030 [cytosol] -> 19-oxo-testosterone [cytosol] + 2 H2O [cytosol]
   Genes: CYP2C9

13. (No10)
   2.2694e-06 prot_P10632 [extracellular] + pmet_HMR_2030 [cytosol] -> 19-oxo-testosterone [cytosol] + 2 H2O [cytosol]
   Genes: CYP2C8

14. (No11)
   2.2694e-06 prot_P04798 [extracellular] + pmet_HMR_2030 [cytosol] -> 19-oxo-testosterone [cytosol] + 2 H2O [cytosol]
   Genes: CYP1A1

15. (No12)
   2.2694e-06 prot_P05177 [extracellular] + pmet_HMR_2030 [cytosol] -> 19-oxo-testosterone [cytosol] + 2 H2O [cytosol]
   Genes: CYP1A2

16. (No13)
   2.2694e-06 prot_P13584 [extracellular] + pmet_HMR_2030 [cytosol] -> 19-oxo-testosterone [cytosol] + 2 H2O [cytosol]
   Genes: CYP4B1

17. (No14)
   2.2694e-06 prot_Q7Z449 [extracellular] + pmet_HMR_2030 [cytosol] -> 19-oxo-testosterone [cytosol] + 2 H2O [cytosol]
   Genes: CYP2U1

18. (No15)
   0.0022222 prot_P08684 [extracellular] + pmet_HMR_2030 [cytosol] -> 19-oxo-testosterone [cytosol] + 2 H2O [cytosol]
   Genes: CYP3A4

19. (No16)
   2.2694e-06 prot_P24462 [extracellular] + pmet_HMR_2030 [cytosol] -> 19-oxo-testosterone [cytosol] + 2 H2O [cytosol]
   Genes: CYP3A7

20. (No17)
   1.7147e-05 prot_P33261 [extracellular] + pmet_HMR_2030 [cytosol] -> 19-oxo-testosterone [cytosol] + 2 H2O [cytosol]
   Genes: CYP2C19

21. (No18)
   2.2694e-06 prot_Q96SQ9 [extracellular] + pmet_HMR_2030 [cytosol] -> 19-oxo-testosterone [cytosol] + 2 H2O [cytosol]
   Genes: CYP2S1

22. (No19)
   0.0006065 prot_Q9HBI6 [extracellular] + pmet_HMR_2030 [cytosol] -> 19-oxo-testosterone [cytosol] + 2 H2O [cytosol]
   Genes: CYP4F11

23. (No20)
   2.2694e-06 prot_Q86W10 [extracellular] + pmet_HMR_2030 [cytosol] -> 19-oxo-testosterone [cytosol] + 2 H2O [cytosol]
   Genes: CYP4Z1

24. (No21)
   2.2694e-06 prot_Q9HCS2 [extracellular] + pmet_HMR_2030 [cytosol] -> 19-oxo-testosterone [cytosol] + 2 H2O [cytosol]
   Genes: CYP4F12

25. (No22)
   2.2694e-06 prot_Q8N118 [extracellular] + pmet_HMR_2030 [cytosol] -> 19-oxo-testosterone [cytosol] + 2 H2O [cytosol]
   Genes: CYP4X1

26. (No23)
   2.2694e-06 prot_P98187 [extracellular] + pmet_HMR_2030 [cytosol] -> 19-oxo-testosterone [cytosol] + 2 H2O [cytosol]
   Genes: CYP4F8

27. (No24)
   1.7147e-05 prot_P20813 [extracellular] + pmet_HMR_2030 [cytosol] -> 19-oxo-testosterone [cytosol] + 2 H2O [cytosol]
   Genes: CYP2B6

28. (No25)
   2.2694e-06 prot_P24903 [extracellular] + pmet_HMR_2030 [cytosol] -> 19-oxo-testosterone [cytosol] + 2 H2O [cytosol]
   Genes: CYP2F1

29. (No26)
   2.2694e-06 prot_Q16696 [extracellular] + pmet_HMR_2030 [cytosol] -> 19-oxo-testosterone [cytosol] + 2 H2O [cytosol]
   Genes: CYP2A13

30. (No27)
   2.2694e-06 prot_P20853 [extracellular] + pmet_HMR_2030 [cytosol] -> 19-oxo-testosterone [cytosol] + 2 H2O [cytosol]
   Genes: CYP2A7

31. (No28)
   1.7147e-05 prot_P11509 [extracellular] + pmet_HMR_2030 [cytosol] -> 19-oxo-testosterone [cytosol] + 2 H2O [cytosol]
   Genes: CYP2A6

32. (No2)
   2.2694e-06 prot_P10635 [extracellular] + pmet_HMR_2029 [cytosol] -> 19-hydroxytestosterone [cytosol] + H2O [cytosol]
   Genes: CYP2D6

33. (No3)
   2.2694e-06 prot_P20815 [extracellular] + pmet_HMR_2029 [cytosol] -> 19-hydroxytestosterone [cytosol] + H2O [cytosol]
   Genes: CYP3A5

34. (No4)
   2.2694e-06 prot_P33260 [extracellular] + pmet_HMR_2029 [cytosol] -> 19-hydroxytestosterone [cytosol] + H2O [cytosol]
   Genes: CYP2C18

35. (No5)
   1.7147e-05 prot_P05181 [extracellular] + pmet_HMR_2029 [cytosol] -> 19-hydroxytestosterone [cytosol] + H2O [cytosol]
   Genes: CYP2E1

36. (No6)
   2.2694e-06 prot_P51589 [extracellular] + pmet_HMR_2029 [cytosol] -> 19-hydroxytestosterone [cytosol] + H2O [cytosol]
   Genes: CYP2J2

37. (No7)
   5.3163e-06 prot_P11511 [extracellular] + pmet_HMR_2029 [cytosol] -> 19-hydroxytestosterone [cytosol] + H2O [cytosol]
   Genes: CYP19A1

38. (No8)
   2.2694e-06 prot_Q16678 [extracellular] + pmet_HMR_2029 [cytosol] -> 19-hydroxytestosterone [cytosol] + H2O [cytosol]
   Genes: CYP1B1

39. (No9)
   1.7147e-05 prot_P11712 [extracellular] + pmet_HMR_2029 [cytosol] -> 19-hydroxytestosterone [cytosol] + H2O [cytosol]
   Genes: CYP2C9

40. (No10)
   2.2694e-06 prot_P10632 [extracellular] + pmet_HMR_2029 [cytosol] -> 19-hydroxytestosterone [cytosol] + H2O [cytosol]
   Genes: CYP2C8

41. (No11)
   2.2694e-06 prot_P04798 [extracellular] + pmet_HMR_2029 [cytosol] -> 19-hydroxytestosterone [cytosol] + H2O [cytosol]
   Genes: CYP1A1

42. (No12)
   2.2694e-06 prot_P05177 [extracellular] + pmet_HMR_2029 [cytosol] -> 19-hydroxytestosterone [cytosol] + H2O [cytosol]
   Genes: CYP1A2

43. (No13)
   2.2694e-06 prot_P13584 [extracellular] + pmet_HMR_2029 [cytosol] -> 19-hydroxytestosterone [cytosol] + H2O [cytosol]
   Genes: CYP4B1

44. (No14)
   2.2694e-06 prot_Q7Z449 [extracellular] + pmet_HMR_2029 [cytosol] -> 19-hydroxytestosterone [cytosol] + H2O [cytosol]
   Genes: CYP2U1

45. (No15)
   0.0022222 prot_P08684 [extracellular] + pmet_HMR_2029 [cytosol] -> 19-hydroxytestosterone [cytosol] + H2O [cytosol]
   Genes: CYP3A4

46. (No16)
   2.2694e-06 prot_P24462 [extracellular] + pmet_HMR_2029 [cytosol] -> 19-hydroxytestosterone [cytosol] + H2O [cytosol]
   Genes: CYP3A7

47. (No17)
   1.7147e-05 prot_P33261 [extracellular] + pmet_HMR_2029 [cytosol] -> 19-hydroxytestosterone [cytosol] + H2O [cytosol]
   Genes: CYP2C19

48. (No18)
   2.2694e-06 prot_Q96SQ9 [extracellular] + pmet_HMR_2029 [cytosol] -> 19-hydroxytestosterone [cytosol] + H2O [cytosol]
   Genes: CYP2S1

49. (No19)
   0.0006065 prot_Q9HBI6 [extracellular] + pmet_HMR_2029 [cytosol] -> 19-hydroxytestosterone [cytosol] + H2O [cytosol]
   Genes: CYP4F11

50. (No20)
   2.2694e-06 prot_Q86W10 [extracellular] + pmet_HMR_2029 [cytosol] -> 19-hydroxytestosterone [cytosol] + H2O [cytosol]
   Genes: CYP4Z1

51. (No21)
   2.2694e-06 prot_Q9HCS2 [extracellular] + pmet_HMR_2029 [cytosol] -> 19-hydroxytestosterone [cytosol] + H2O [cytosol]
   Genes: CYP4F12

52. (No22)
   2.2694e-06 prot_Q8N118 [extracellular] + pmet_HMR_2029 [cytosol] -> 19-hydroxytestosterone [cytosol] + H2O [cytosol]
   Genes: CYP4X1

53. (No23)
   2.2694e-06 prot_P98187 [extracellular] + pmet_HMR_2029 [cytosol] -> 19-hydroxytestosterone [cytosol] + H2O [cytosol]
   Genes: CYP4F8

54. (No24)
   1.7147e-05 prot_P20813 [extracellular] + pmet_HMR_2029 [cytosol] -> 19-hydroxytestosterone [cytosol] + H2O [cytosol]
   Genes: CYP2B6

55. (No25)
   2.2694e-06 prot_P24903 [extracellular] + pmet_HMR_2029 [cytosol] -> 19-hydroxytestosterone [cytosol] + H2O [cytosol]
   Genes: CYP2F1

56. (No26)
   2.2694e-06 prot_Q16696 [extracellular] + pmet_HMR_2029 [cytosol] -> 19-hydroxytestosterone [cytosol] + H2O [cytosol]
   Genes: CYP2A13

57. (No27)
   2.2694e-06 prot_P20853 [extracellular] + pmet_HMR_2029 [cytosol] -> 19-hydroxytestosterone [cytosol] + H2O [cytosol]
   Genes: CYP2A7

58. (No28)
   1.7147e-05 prot_P11509 [extracellular] + pmet_HMR_2029 [cytosol] -> 19-hydroxytestosterone [cytosol] + H2O [cytosol]
   Genes: CYP2A6

59. (arm)
   4-androstene-3,17-dione + 2 H+ + O2 -> pmet_HMR_2032  (cytosol)
   Genes: CYP3A43 or CYP2D6 or CYP3A5 or CYP2C18 or CYP2E1 or CYP2J2 or CYP19A1 or CYP1B1 or CYP2C9 or CYP2C8 or CYP1A1 or CYP1A2 or CYP4B1 or CYP2U1 or CYP3A4 or CYP3A7 or CYP2C19 or CYP2S1 or CYP4F11 or CYP4Z1 or CYP4F12 or CYP4X1 or CYP4F8 or CYP2B6 or CYP2F1 or CYP2A13 or CYP2A7 or CYP2A6

60. (No1)
   2.2694e-06 prot_Q9HB55 [extracellular] + pmet_HMR_2032 [cytosol] -> 19-hydroxyandrostenedione [cytosol] + H2O [cytosol]
   Genes: CYP3A43

61. (arm)
   19-hydroxyandrostenedione + 2 H+ + O2 -> pmet_HMR_2033  (cytosol)
   Genes: CYP3A43 or CYP2D6 or CYP3A5 or CYP2C18 or CYP2E1 or CYP2J2 or CYP19A1 or CYP1B1 or CYP2C9 or CYP2C8 or CYP1A1 or CYP1A2 or CYP4B1 or CYP2U1 or CYP3A4 or CYP3A7 or CYP2C19 or CYP2S1 or CYP4F11 or CYP4Z1 or CYP4F12 or CYP4X1 or CYP4F8 or CYP2B6 or CYP2F1 or CYP2A13 or CYP2A7 or CYP2A6

62. (No1)
   2.2694e-06 prot_Q9HB55 [extracellular] + pmet_HMR_2033 [cytosol] -> 19-oxoandrostenedione [cytosol] + 2 H2O [cytosol]
   Genes: CYP3A43

63. (arm)
   19-oxoandrostenedione + 2 H+ + O2 -> pmet_HMR_2034  (cytosol)
   Genes: CYP3A43 or CYP2D6 or CYP3A5 or CYP2C18 or CYP2E1 or CYP2J2 or CYP19A1 or CYP1B1 or CYP2C9 or CYP2C8 or CYP1A1 or CYP1A2 or CYP4B1 or CYP2U1 or CYP3A4 or CYP3A7 or CYP2C19 or CYP2S1 or CYP4F11 or CYP4Z1 or CYP4F12 or CYP4X1 or CYP4F8 or CYP2B6 or CYP2F1 or CYP2A13 or CYP2A7 or CYP2A6

64. (No1)
   2.2694e-06 prot_Q9HB55 [extracellular] + pmet_HMR_2034 [cytosol] -> estrone [cytosol] + formate [cytosol] + H2O [cytosol]
   Genes: CYP3A43

65. (No1)
   estrone [cytosol] + PAPS [cytosol] + 0.00053419 prot_P49888 [extracellular] -> estrone 3-sulfate [cytosol] + PAP [cytosol]
   Genes: SULT1E1

66. (arm)
   estrone 3-sulfate + H2O -> pmet_HMR_2038  (cytosol)
   Genes: ARSD or STS or ARSL

67. (No1)
   pmet_HMR_2038 [cytosol] + 1.6534e-05 prot_P51689 [extracellular] -> estrone [cytosol] + H+ [cytosol] + sulfate [cytosol]
   Genes: ARSD

68. (No2)
   4.2867e-05 prot_P08842 [extracellular] + pmet_HMR_2038 [cytosol] -> estrone [cytosol] + H+ [cytosol] + sulfate [cytosol]
   Genes: STS

69. (No3)
   pmet_HMR_2038 [cytosol] + 1.6534e-05 prot_P51690 [extracellular] -> estrone [cytosol] + H+ [cytosol] + sulfate [cytosol]
   Genes: ARSL

70. (No2)
   2.2694e-06 prot_P10635 [extracellular] + pmet_HMR_2034 [cytosol] -> estrone [cytosol] + formate [cytosol] + H2O [cytosol]
   Genes: CYP2D6

71. (No3)
   2.2694e-06 prot_P20815 [extracellular] + pmet_HMR_2034 [cytosol] -> estrone [cytosol] + formate [cytosol] + H2O [cytosol]
   Genes: CYP3A5

72. (No4)
   2.2694e-06 prot_P33260 [extracellular] + pmet_HMR_2034 [cytosol] -> estrone [cytosol] + formate [cytosol] + H2O [cytosol]
   Genes: CYP2C18

73. (No5)
   1.7147e-05 prot_P05181 [extracellular] + pmet_HMR_2034 [cytosol] -> estrone [cytosol] + formate [cytosol] + H2O [cytosol]
   Genes: CYP2E1

74. (No6)
   2.2694e-06 prot_P51589 [extracellular] + pmet_HMR_2034 [cytosol] -> estrone [cytosol] + formate [cytosol] + H2O [cytosol]
   Genes: CYP2J2

75. (No7)
   5.3163e-06 prot_P11511 [extracellular] + pmet_HMR_2034 [cytosol] -> estrone [cytosol] + formate [cytosol] + H2O [cytosol]
   Genes: CYP19A1

76. (No8)
   2.2694e-06 prot_Q16678 [extracellular] + pmet_HMR_2034 [cytosol] -> estrone [cytosol] + formate [cytosol] + H2O [cytosol]
   Genes: CYP1B1

77. (No9)
   1.7147e-05 prot_P11712 [extracellular] + pmet_HMR_2034 [cytosol] -> estrone [cytosol] + formate [cytosol] + H2O [cytosol]
   Genes: CYP2C9

78. (No10)
   2.2694e-06 prot_P10632 [extracellular] + pmet_HMR_2034 [cytosol] -> estrone [cytosol] + formate [cytosol] + H2O [cytosol]
   Genes: CYP2C8

79. (No11)
   2.2694e-06 prot_P04798 [extracellular] + pmet_HMR_2034 [cytosol] -> estrone [cytosol] + formate [cytosol] + H2O [cytosol]
   Genes: CYP1A1

80. (No12)
   2.2694e-06 prot_P05177 [extracellular] + pmet_HMR_2034 [cytosol] -> estrone [cytosol] + formate [cytosol] + H2O [cytosol]
   Genes: CYP1A2

81. (No13)
   2.2694e-06 prot_P13584 [extracellular] + pmet_HMR_2034 [cytosol] -> estrone [cytosol] + formate [cytosol] + H2O [cytosol]
   Genes: CYP4B1

82. (No14)
   2.2694e-06 prot_Q7Z449 [extracellular] + pmet_HMR_2034 [cytosol] -> estrone [cytosol] + formate [cytosol] + H2O [cytosol]
   Genes: CYP2U1

83. (No15)
   0.0022222 prot_P08684 [extracellular] + pmet_HMR_2034 [cytosol] -> estrone [cytosol] + formate [cytosol] + H2O [cytosol]
   Genes: CYP3A4

84. (No16)
   2.2694e-06 prot_P24462 [extracellular] + pmet_HMR_2034 [cytosol] -> estrone [cytosol] + formate [cytosol] + H2O [cytosol]
   Genes: CYP3A7

85. (No17)
   1.7147e-05 prot_P33261 [extracellular] + pmet_HMR_2034 [cytosol] -> estrone [cytosol] + formate [cytosol] + H2O [cytosol]
   Genes: CYP2C19

86. (No18)
   2.2694e-06 prot_Q96SQ9 [extracellular] + pmet_HMR_2034 [cytosol] -> estrone [cytosol] + formate [cytosol] + H2O [cytosol]
   Genes: CYP2S1

87. (No19)
   0.0006065 prot_Q9HBI6 [extracellular] + pmet_HMR_2034 [cytosol] -> estrone [cytosol] + formate [cytosol] + H2O [cytosol]
   Genes: CYP4F11

88. (No20)
   2.2694e-06 prot_Q86W10 [extracellular] + pmet_HMR_2034 [cytosol] -> estrone [cytosol] + formate [cytosol] + H2O [cytosol]
   Genes: CYP4Z1

89. (No21)
   2.2694e-06 prot_Q9HCS2 [extracellular] + pmet_HMR_2034 [cytosol] -> estrone [cytosol] + formate [cytosol] + H2O [cytosol]
   Genes: CYP4F12

90. (No22)
   2.2694e-06 prot_Q8N118 [extracellular] + pmet_HMR_2034 [cytosol] -> estrone [cytosol] + formate [cytosol] + H2O [cytosol]
   Genes: CYP4X1

91. (No23)
   2.2694e-06 prot_P98187 [extracellular] + pmet_HMR_2034 [cytosol] -> estrone [cytosol] + formate [cytosol] + H2O [cytosol]
   Genes: CYP4F8

92. (No24)
   1.7147e-05 prot_P20813 [extracellular] + pmet_HMR_2034 [cytosol] -> estrone [cytosol] + formate [cytosol] + H2O [cytosol]
   Genes: CYP2B6

93. (No25)
   2.2694e-06 prot_P24903 [extracellular] + pmet_HMR_2034 [cytosol] -> estrone [cytosol] + formate [cytosol] + H2O [cytosol]
   Genes: CYP2F1

94. (No26)
   2.2694e-06 prot_Q16696 [extracellular] + pmet_HMR_2034 [cytosol] -> estrone [cytosol] + formate [cytosol] + H2O [cytosol]
   Genes: CYP2A13

95. (No27)
   2.2694e-06 prot_P20853 [extracellular] + pmet_HMR_2034 [cytosol] -> estrone [cytosol] + formate [cytosol] + H2O [cytosol]
   Genes: CYP2A7

96. (No28)
   1.7147e-05 prot_P11509 [extracellular] + pmet_HMR_2034 [cytosol] -> estrone [cytosol] + formate [cytosol] + H2O [cytosol]
   Genes: CYP2A6

97. (No2)
   2.2694e-06 prot_P10635 [extracellular] + pmet_HMR_2033 [cytosol] -> 19-oxoandrostenedione [cytosol] + 2 H2O [cytosol]
   Genes: CYP2D6

98. (No3)
   2.2694e-06 prot_P20815 [extracellular] + pmet_HMR_2033 [cytosol] -> 19-oxoandrostenedione [cytosol] + 2 H2O [cytosol]
   Genes: CYP3A5

99. (No4)
   2.2694e-06 prot_P33260 [extracellular] + pmet_HMR_2033 [cytosol] -> 19-oxoandrostenedione [cytosol] + 2 H2O [cytosol]
   Genes: CYP2C18

100. (No5)
   1.7147e-05 prot_P05181 [extracellular] + pmet_HMR_2033 [cytosol] -> 19-oxoandrostenedione [cytosol] + 2 H2O [cytosol]
   Genes: CYP2E1

101. (No6)
   2.2694e-06 prot_P51589 [extracellular] + pmet_HMR_2033 [cytosol] -> 19-oxoandrostenedione [cytosol] + 2 H2O [cytosol]
   Genes: CYP2J2

102. (No7)
   5.3163e-06 prot_P11511 [extracellular] + pmet_HMR_2033 [cytosol] -> 19-oxoandrostenedione [cytosol] + 2 H2O [cytosol]
   Genes: CYP19A1

103. (No8)
   2.2694e-06 prot_Q16678 [extracellular] + pmet_HMR_2033 [cytosol] -> 19-oxoandrostenedione [cytosol] + 2 H2O [cytosol]
   Genes: CYP1B1

104. (No9)
   1.7147e-05 prot_P11712 [extracellular] + pmet_HMR_2033 [cytosol] -> 19-oxoandrostenedione [cytosol] + 2 H2O [cytosol]
   Genes: CYP2C9

105. (No10)
   2.2694e-06 prot_P10632 [extracellular] + pmet_HMR_2033 [cytosol] -> 19-oxoandrostenedione [cytosol] + 2 H2O [cytosol]
   Genes: CYP2C8

106. (No11)
   2.2694e-06 prot_P04798 [extracellular] + pmet_HMR_2033 [cytosol] -> 19-oxoandrostenedione [cytosol] + 2 H2O [cytosol]
   Genes: CYP1A1

107. (No12)
   2.2694e-06 prot_P05177 [extracellular] + pmet_HMR_2033 [cytosol] -> 19-oxoandrostenedione [cytosol] + 2 H2O [cytosol]
   Genes: CYP1A2

108. (No13)
   2.2694e-06 prot_P13584 [extracellular] + pmet_HMR_2033 [cytosol] -> 19-oxoandrostenedione [cytosol] + 2 H2O [cytosol]
   Genes: CYP4B1

109. (No14)
   2.2694e-06 prot_Q7Z449 [extracellular] + pmet_HMR_2033 [cytosol] -> 19-oxoandrostenedione [cytosol] + 2 H2O [cytosol]
   Genes: CYP2U1

110. (No15)
   0.0022222 prot_P08684 [extracellular] + pmet_HMR_2033 [cytosol] -> 19-oxoandrostenedione [cytosol] + 2 H2O [cytosol]
   Genes: CYP3A4

111. (No16)
   2.2694e-06 prot_P24462 [extracellular] + pmet_HMR_2033 [cytosol] -> 19-oxoandrostenedione [cytosol] + 2 H2O [cytosol]
   Genes: CYP3A7

112. (No17)
   1.7147e-05 prot_P33261 [extracellular] + pmet_HMR_2033 [cytosol] -> 19-oxoandrostenedione [cytosol] + 2 H2O [cytosol]
   Genes: CYP2C19

113. (No18)
   2.2694e-06 prot_Q96SQ9 [extracellular] + pmet_HMR_2033 [cytosol] -> 19-oxoandrostenedione [cytosol] + 2 H2O [cytosol]
   Genes: CYP2S1

114. (No19)
   0.0006065 prot_Q9HBI6 [extracellular] + pmet_HMR_2033 [cytosol] -> 19-oxoandrostenedione [cytosol] + 2 H2O [cytosol]
   Genes: CYP4F11

115. (No20)
   2.2694e-06 prot_Q86W10 [extracellular] + pmet_HMR_2033 [cytosol] -> 19-oxoandrostenedione [cytosol] + 2 H2O [cytosol]
   Genes: CYP4Z1

116. (No21)
   2.2694e-06 prot_Q9HCS2 [extracellular] + pmet_HMR_2033 [cytosol] -> 19-oxoandrostenedione [cytosol] + 2 H2O [cytosol]
   Genes: CYP4F12

117. (No22)
   2.2694e-06 prot_Q8N118 [extracellular] + pmet_HMR_2033 [cytosol] -> 19-oxoandrostenedione [cytosol] + 2 H2O [cytosol]
   Genes: CYP4X1

118. (No23)
   2.2694e-06 prot_P98187 [extracellular] + pmet_HMR_2033 [cytosol] -> 19-oxoandrostenedione [cytosol] + 2 H2O [cytosol]
   Genes: CYP4F8

119. (No24)
   1.7147e-05 prot_P20813 [extracellular] + pmet_HMR_2033 [cytosol] -> 19-oxoandrostenedione [cytosol] + 2 H2O [cytosol]
   Genes: CYP2B6

120. (No25)
   2.2694e-06 prot_P24903 [extracellular] + pmet_HMR_2033 [cytosol] -> 19-oxoandrostenedione [cytosol] + 2 H2O [cytosol]
   Genes: CYP2F1

121. (No26)
   2.2694e-06 prot_Q16696 [extracellular] + pmet_HMR_2033 [cytosol] -> 19-oxoandrostenedione [cytosol] + 2 H2O [cytosol]
   Genes: CYP2A13

122. (No27)
   2.2694e-06 prot_P20853 [extracellular] + pmet_HMR_2033 [cytosol] -> 19-oxoandrostenedione [cytosol] + 2 H2O [cytosol]
   Genes: CYP2A7

123. (No28)
   1.7147e-05 prot_P11509 [extracellular] + pmet_HMR_2033 [cytosol] -> 19-oxoandrostenedione [cytosol] + 2 H2O [cytosol]
   Genes: CYP2A6

124. (No2)
   2.2694e-06 prot_P10635 [extracellular] + pmet_HMR_2032 [cytosol] -> 19-hydroxyandrostenedione [cytosol] + H2O [cytosol]
   Genes: CYP2D6

125. (No3)
   2.2694e-06 prot_P20815 [extracellular] + pmet_HMR_2032 [cytosol] -> 19-hydroxyandrostenedione [cytosol] + H2O [cytosol]
   Genes: CYP3A5

126. (No4)
   2.2694e-06 prot_P33260 [extracellular] + pmet_HMR_2032 [cytosol] -> 19-hydroxyandrostenedione [cytosol] + H2O [cytosol]
   Genes: CYP2C18

127. (No5)
   1.7147e-05 prot_P05181 [extracellular] + pmet_HMR_2032 [cytosol] -> 19-hydroxyandrostenedione [cytosol] + H2O [cytosol]
   Genes: CYP2E1

128. (No6)
   2.2694e-06 prot_P51589 [extracellular] + pmet_HMR_2032 [cytosol] -> 19-hydroxyandrostenedione [cytosol] + H2O [cytosol]
   Genes: CYP2J2

129. (No7)
   5.3163e-06 prot_P11511 [extracellular] + pmet_HMR_2032 [cytosol] -> 19-hydroxyandrostenedione [cytosol] + H2O [cytosol]
   Genes: CYP19A1

130. (No8)
   2.2694e-06 prot_Q16678 [extracellular] + pmet_HMR_2032 [cytosol] -> 19-hydroxyandrostenedione [cytosol] + H2O [cytosol]
   Genes: CYP1B1

131. (No9)
   1.7147e-05 prot_P11712 [extracellular] + pmet_HMR_2032 [cytosol] -> 19-hydroxyandrostenedione [cytosol] + H2O [cytosol]
   Genes: CYP2C9

132. (No10)
   2.2694e-06 prot_P10632 [extracellular] + pmet_HMR_2032 [cytosol] -> 19-hydroxyandrostenedione [cytosol] + H2O [cytosol]
   Genes: CYP2C8

133. (No11)
   2.2694e-06 prot_P04798 [extracellular] + pmet_HMR_2032 [cytosol] -> 19-hydroxyandrostenedione [cytosol] + H2O [cytosol]
   Genes: CYP1A1

134. (No12)
   2.2694e-06 prot_P05177 [extracellular] + pmet_HMR_2032 [cytosol] -> 19-hydroxyandrostenedione [cytosol] + H2O [cytosol]
   Genes: CYP1A2

135. (No13)
   2.2694e-06 prot_P13584 [extracellular] + pmet_HMR_2032 [cytosol] -> 19-hydroxyandrostenedione [cytosol] + H2O [cytosol]
   Genes: CYP4B1

136. (No14)
   2.2694e-06 prot_Q7Z449 [extracellular] + pmet_HMR_2032 [cytosol] -> 19-hydroxyandrostenedione [cytosol] + H2O [cytosol]
   Genes: CYP2U1

137. (No15)
   0.0022222 prot_P08684 [extracellular] + pmet_HMR_2032 [cytosol] -> 19-hydroxyandrostenedione [cytosol] + H2O [cytosol]
   Genes: CYP3A4

138. (No16)
   2.2694e-06 prot_P24462 [extracellular] + pmet_HMR_2032 [cytosol] -> 19-hydroxyandrostenedione [cytosol] + H2O [cytosol]
   Genes: CYP3A7

139. (No17)
   1.7147e-05 prot_P33261 [extracellular] + pmet_HMR_2032 [cytosol] -> 19-hydroxyandrostenedione [cytosol] + H2O [cytosol]
   Genes: CYP2C19

140. (No18)
   2.2694e-06 prot_Q96SQ9 [extracellular] + pmet_HMR_2032 [cytosol] -> 19-hydroxyandrostenedione [cytosol] + H2O [cytosol]
   Genes: CYP2S1

141. (No19)
   0.0006065 prot_Q9HBI6 [extracellular] + pmet_HMR_2032 [cytosol] -> 19-hydroxyandrostenedione [cytosol] + H2O [cytosol]
   Genes: CYP4F11

142. (No20)
   2.2694e-06 prot_Q86W10 [extracellular] + pmet_HMR_2032 [cytosol] -> 19-hydroxyandrostenedione [cytosol] + H2O [cytosol]
   Genes: CYP4Z1

143. (No21)
   2.2694e-06 prot_Q9HCS2 [extracellular] + pmet_HMR_2032 [cytosol] -> 19-hydroxyandrostenedione [cytosol] + H2O [cytosol]
   Genes: CYP4F12

144. (No22)
   2.2694e-06 prot_Q8N118 [extracellular] + pmet_HMR_2032 [cytosol] -> 19-hydroxyandrostenedione [cytosol] + H2O [cytosol]
   Genes: CYP4X1

145. (No23)
   2.2694e-06 prot_P98187 [extracellular] + pmet_HMR_2032 [cytosol] -> 19-hydroxyandrostenedione [cytosol] + H2O [cytosol]
   Genes: CYP4F8

146. (No24)
   1.7147e-05 prot_P20813 [extracellular] + pmet_HMR_2032 [cytosol] -> 19-hydroxyandrostenedione [cytosol] + H2O [cytosol]
   Genes: CYP2B6

147. (No25)
   2.2694e-06 prot_P24903 [extracellular] + pmet_HMR_2032 [cytosol] -> 19-hydroxyandrostenedione [cytosol] + H2O [cytosol]
   Genes: CYP2F1

148. (No26)
   2.2694e-06 prot_Q16696 [extracellular] + pmet_HMR_2032 [cytosol] -> 19-hydroxyandrostenedione [cytosol] + H2O [cytosol]
   Genes: CYP2A13

149. (No27)
   2.2694e-06 prot_P20853 [extracellular] + pmet_HMR_2032 [cytosol] -> 19-hydroxyandrostenedione [cytosol] + H2O [cytosol]
   Genes: CYP2A7

150. (No28)
   1.7147e-05 prot_P11509 [extracellular] + pmet_HMR_2032 [cytosol] -> 19-hydroxyandrostenedione [cytosol] + H2O [cytosol]
   Genes: CYP2A6

151. (arm)
   estradiol-17beta + H+ + NADPH + O2 -> pmet_HMR_2042  (cytosol)
   Genes: CYP3A43 or CYP2D6 or CYP3A5 or CYP2C18 or CYP2E1 or CYP2J2 or CYP19A1 or CYP1B1 or CYP2C9 or CYP2C8 or CYP1A1 or CYP1A2 or CYP4B1 or CYP2U1 or CYP3A4 or CYP3A7 or CYP2C19 or CYP2S1 or CYP4F11 or CYP4Z1 or CYP4F12 or CYP4X1 or CYP4F8 or CYP2B6 or CYP2F1 or CYP2A13 or CYP2A7 or CYP2A6

152. (No1)
   2.1786e-05 prot_Q9HB55 [extracellular] + pmet_HMR_2042 [cytosol] -> 2-hydroxyestradiol-17beta [cytosol] + H2O [cytosol] + NADP+ [cytosol]
   Genes: CYP3A43

153. (arm)
   2-hydroxyestradiol-17beta + SAM -> pmet_HMR_2045  (cytosol)
   Genes: COMT or LRRC51

154. (No1)
   0.00028058 prot_P21964 [extracellular] + pmet_HMR_2045 [cytosol] -> 2-methoxyestradiol-17beta [cytosol] + H+ [cytosol] + SAH [cytosol]
   Genes: COMT

155. (reversible) (arm)
   2-methoxyestradiol-17beta + H+ + SAH -> pmet_HMR_2045_REV  (cytosol)
   Genes: COMT or LRRC51

156. (reversible) (No1)
   0.00028058 prot_P21964 [extracellular] + pmet_HMR_2045_REV [cytosol] -> 2-hydroxyestradiol-17beta [cytosol] + SAM [cytosol]
   Genes: COMT

157. (reversible) (arm)
   2-hydroxyestradiol-17beta + SAM -> pmet_HMR_2044_REV  (cytosol)
   Genes: COMT or LRRC51

158. (reversible) (No1)
   0.00028058 prot_P21964 [extracellular] + pmet_HMR_2044_REV [cytosol] -> 2-hydroxy-3-methoxy-17beta-estradiol [cytosol] + H+ [cytosol] + SAH [cytosol]
   Genes: COMT

159. (arm)
   2-hydroxy-3-methoxy-17beta-estradiol + H+ + SAH -> pmet_HMR_2044  (cytosol)
   Genes: COMT or LRRC51

160. (No1)
   0.00028058 prot_P21964 [extracellular] + pmet_HMR_2044 [cytosol] -> 2-hydroxyestradiol-17beta [cytosol] + SAM [cytosol]
   Genes: COMT

161. (reversible) (arm)
   2-hydroxyestradiol-17beta + H2O2 -> pmet_HMR_2099_REV  (cytosol)
   Genes: MPO or TPO or PRDX6 or EPX or LPO

162. (reversible) (No1)
   8.6806e-07 prot_P05164 [extracellular] + pmet_HMR_2099_REV [cytosol] -> 17beta-estradiol-2,3-semiquinone [cytosol] + 2 H+ [cytosol] + H2O [cytosol]
   Genes: MPO

163. (arm)
   17beta-estradiol-2,3-semiquinone + 2 H+ + H2O -> pmet_HMR_2099  (cytosol)
   Genes: MPO or TPO or PRDX6 or EPX or LPO

164. (No1)
   8.6806e-07 prot_P05164 [extracellular] + pmet_HMR_2099 [cytosol] -> 2-hydroxyestradiol-17beta [cytosol] + H2O2 [cytosol]
   Genes: MPO

165. (No2)
   8.0283e-06 prot_P07202 [extracellular] + pmet_HMR_2099 [cytosol] -> 2-hydroxyestradiol-17beta [cytosol] + H2O2 [cytosol]
   Genes: TPO

166. (No3)
   1.3275e-08 prot_P30041 [extracellular] + pmet_HMR_2099 [cytosol] -> 2-hydroxyestradiol-17beta [cytosol] + H2O2 [cytosol]
   Genes: PRDX6

167. (No4)
   2.0425e-05 prot_P11678 [extracellular] + pmet_HMR_2099 [cytosol] -> 2-hydroxyestradiol-17beta [cytosol] + H2O2 [cytosol]
   Genes: EPX

168. (No5)
   2.0425e-05 prot_P22079 [extracellular] + pmet_HMR_2099 [cytosol] -> 2-hydroxyestradiol-17beta [cytosol] + H2O2 [cytosol]
   Genes: LPO

169. (reversible) (No2)
   8.0283e-06 prot_P07202 [extracellular] + pmet_HMR_2099_REV [cytosol] -> 17beta-estradiol-2,3-semiquinone [cytosol] + 2 H+ [cytosol] + H2O [cytosol]
   Genes: TPO

170. (reversible) (No3)
   2.9026e-07 prot_P30041 [extracellular] + pmet_HMR_2099_REV [cytosol] -> 17beta-estradiol-2,3-semiquinone [cytosol] + 2 H+ [cytosol] + H2O [cytosol]
   Genes: PRDX6

171. (reversible) (No4)
   4.5314e-05 prot_P11678 [extracellular] + pmet_HMR_2099_REV [cytosol] -> 17beta-estradiol-2,3-semiquinone [cytosol] + 2 H+ [cytosol] + H2O [cytosol]
   Genes: EPX

172. (reversible) (No5)
   4.5314e-05 prot_P22079 [extracellular] + pmet_HMR_2099_REV [cytosol] -> 17beta-estradiol-2,3-semiquinone [cytosol] + 2 H+ [cytosol] + H2O [cytosol]
   Genes: LPO

173. (No2)
   0.00028058 prot_Q8WZ04 [extracellular] + pmet_HMR_2044 [cytosol] -> 2-hydroxyestradiol-17beta [cytosol] + SAM [cytosol]
   Genes: LRRC51

174. (reversible) (No2)
   0.00028058 prot_Q8WZ04 [extracellular] + pmet_HMR_2044_REV [cytosol] -> 2-hydroxy-3-methoxy-17beta-estradiol [cytosol] + H+ [cytosol] + SAH [cytosol]
   Genes: LRRC51

175. (reversible) (No2)
   0.00028058 prot_Q8WZ04 [extracellular] + pmet_HMR_2045_REV [cytosol] -> 2-hydroxyestradiol-17beta [cytosol] + SAM [cytosol]
   Genes: LRRC51

176. (No2)
   0.00028058 prot_Q8WZ04 [extracellular] + pmet_HMR_2045 [cytosol] -> 2-methoxyestradiol-17beta [cytosol] + H+ [cytosol] + SAH [cytosol]
   Genes: LRRC51

177. (No2)
   2.1786e-05 prot_P10635 [extracellular] + pmet_HMR_2042 [cytosol] -> 2-hydroxyestradiol-17beta [cytosol] + H2O [cytosol] + NADP+ [cytosol]
   Genes: CYP2D6

178. (No3)
   2.1786e-05 prot_P20815 [extracellular] + pmet_HMR_2042 [cytosol] -> 2-hydroxyestradiol-17beta [cytosol] + H2O [cytosol] + NADP+ [cytosol]
   Genes: CYP3A5

179. (No4)
   2.1786e-05 prot_P33260 [extracellular] + pmet_HMR_2042 [cytosol] -> 2-hydroxyestradiol-17beta [cytosol] + H2O [cytosol] + NADP+ [cytosol]
   Genes: CYP2C18

180. (No5)
   1.177e-05 prot_P05181 [extracellular] + pmet_HMR_2042 [cytosol] -> 2-hydroxyestradiol-17beta [cytosol] + H2O [cytosol] + NADP+ [cytosol]
   Genes: CYP2E1

181. (No6)
   2.1786e-05 prot_P51589 [extracellular] + pmet_HMR_2042 [cytosol] -> 2-hydroxyestradiol-17beta [cytosol] + H2O [cytosol] + NADP+ [cytosol]
   Genes: CYP2J2

182. (No7)
   5.3163e-06 prot_P11511 [extracellular] + pmet_HMR_2042 [cytosol] -> 2-hydroxyestradiol-17beta [cytosol] + H2O [cytosol] + NADP+ [cytosol]
   Genes: CYP19A1

183. (No8)
   2.1786e-05 prot_Q16678 [extracellular] + pmet_HMR_2042 [cytosol] -> 2-hydroxyestradiol-17beta [cytosol] + H2O [cytosol] + NADP+ [cytosol]
   Genes: CYP1B1

184. (No9)
   1.177e-05 prot_P11712 [extracellular] + pmet_HMR_2042 [cytosol] -> 2-hydroxyestradiol-17beta [cytosol] + H2O [cytosol] + NADP+ [cytosol]
   Genes: CYP2C9

185. (No10)
   2.1786e-05 prot_P10632 [extracellular] + pmet_HMR_2042 [cytosol] -> 2-hydroxyestradiol-17beta [cytosol] + H2O [cytosol] + NADP+ [cytosol]
   Genes: CYP2C8

186. (No11)
   2.1786e-05 prot_P04798 [extracellular] + pmet_HMR_2042 [cytosol] -> 2-hydroxyestradiol-17beta [cytosol] + H2O [cytosol] + NADP+ [cytosol]
   Genes: CYP1A1

187. (No12)
   2.1786e-05 prot_P05177 [extracellular] + pmet_HMR_2042 [cytosol] -> 2-hydroxyestradiol-17beta [cytosol] + H2O [cytosol] + NADP+ [cytosol]
   Genes: CYP1A2

188. (No13)
   2.1786e-05 prot_P13584 [extracellular] + pmet_HMR_2042 [cytosol] -> 2-hydroxyestradiol-17beta [cytosol] + H2O [cytosol] + NADP+ [cytosol]
   Genes: CYP4B1

189. (No14)
   2.1786e-05 prot_Q7Z449 [extracellular] + pmet_HMR_2042 [cytosol] -> 2-hydroxyestradiol-17beta [cytosol] + H2O [cytosol] + NADP+ [cytosol]
   Genes: CYP2U1

190. (No15)
   2.1786e-05 prot_P08684 [extracellular] + pmet_HMR_2042 [cytosol] -> 2-hydroxyestradiol-17beta [cytosol] + H2O [cytosol] + NADP+ [cytosol]
   Genes: CYP3A4

191. (No16)
   2.1786e-05 prot_P24462 [extracellular] + pmet_HMR_2042 [cytosol] -> 2-hydroxyestradiol-17beta [cytosol] + H2O [cytosol] + NADP+ [cytosol]
   Genes: CYP3A7

192. (No17)
   1.177e-05 prot_P33261 [extracellular] + pmet_HMR_2042 [cytosol] -> 2-hydroxyestradiol-17beta [cytosol] + H2O [cytosol] + NADP+ [cytosol]
   Genes: CYP2C19

193. (No18)
   2.1786e-05 prot_Q96SQ9 [extracellular] + pmet_HMR_2042 [cytosol] -> 2-hydroxyestradiol-17beta [cytosol] + H2O [cytosol] + NADP+ [cytosol]
   Genes: CYP2S1

194. (No19)
   0.0006065 prot_Q9HBI6 [extracellular] + pmet_HMR_2042 [cytosol] -> 2-hydroxyestradiol-17beta [cytosol] + H2O [cytosol] + NADP+ [cytosol]
   Genes: CYP4F11

195. (No20)
   2.1786e-05 prot_Q86W10 [extracellular] + pmet_HMR_2042 [cytosol] -> 2-hydroxyestradiol-17beta [cytosol] + H2O [cytosol] + NADP+ [cytosol]
   Genes: CYP4Z1

196. (No21)
   2.1786e-05 prot_Q9HCS2 [extracellular] + pmet_HMR_2042 [cytosol] -> 2-hydroxyestradiol-17beta [cytosol] + H2O [cytosol] + NADP+ [cytosol]
   Genes: CYP4F12

197. (No22)
   2.1786e-05 prot_Q8N118 [extracellular] + pmet_HMR_2042 [cytosol] -> 2-hydroxyestradiol-17beta [cytosol] + H2O [cytosol] + NADP+ [cytosol]
   Genes: CYP4X1

198. (No23)
   2.1786e-05 prot_P98187 [extracellular] + pmet_HMR_2042 [cytosol] -> 2-hydroxyestradiol-17beta [cytosol] + H2O [cytosol] + NADP+ [cytosol]
   Genes: CYP4F8

199. (No24)
   1.177e-05 prot_P20813 [extracellular] + pmet_HMR_2042 [cytosol] -> 2-hydroxyestradiol-17beta [cytosol] + H2O [cytosol] + NADP+ [cytosol]
   Genes: CYP2B6

200. (No25)
   2.1786e-05 prot_P24903 [extracellular] + pmet_HMR_2042 [cytosol] -> 2-hydroxyestradiol-17beta [cytosol] + H2O [cytosol] + NADP+ [cytosol]
   Genes: CYP2F1

201. (No26)
   2.1786e-05 prot_Q16696 [extracellular] + pmet_HMR_2042 [cytosol] -> 2-hydroxyestradiol-17beta [cytosol] + H2O [cytosol] + NADP+ [cytosol]
   Genes: CYP2A13

202. (No27)
   2.1786e-05 prot_P20853 [extracellular] + pmet_HMR_2042 [cytosol] -> 2-hydroxyestradiol-17beta [cytosol] + H2O [cytosol] + NADP+ [cytosol]
   Genes: CYP2A7

203. (No28)
   1.177e-05 prot_P11509 [extracellular] + pmet_HMR_2042 [cytosol] -> 2-hydroxyestradiol-17beta [cytosol] + H2O [cytosol] + NADP+ [cytosol]
   Genes: CYP2A6

204. (arm)
   estradiol-17beta + H+ + NADPH + O2 -> pmet_HMR_2043  (endoplasmic reticulum)
   Genes: CYP3A43 or CYP2D6 or CYP3A5 or CYP2C18 or CYP2E1 or CYP2J2 or CYP19A1 or CYP1B1 or CYP2C9 or CYP2C8 or CYP1A1 or CYP1A2 or CYP4B1 or CYP2U1 or CYP3A4 or CYP3A7 or CYP2C19 or CYP2S1 or CYP4F11 or CYP4Z1 or CYP4F12 or CYP4X1 or CYP4F8 or CYP2B6 or CYP2F1 or CYP2A13 or CYP2A7 or CYP2A6

205. (No1)
   2.1786e-05 prot_Q9HB55 [extracellular] + pmet_HMR_2043 [endoplasmic reticulum] -> 2-hydroxyestradiol-17beta [endoplasmic reticulum] + H2O [endoplasmic reticulum] + NADP+ [endoplasmic reticulum]
   Genes: CYP3A43

206. (No2)
   2.1786e-05 prot_P10635 [extracellular] + pmet_HMR_2043 [endoplasmic reticulum] -> 2-hydroxyestradiol-17beta [endoplasmic reticulum] + H2O [endoplasmic reticulum] + NADP+ [endoplasmic reticulum]
   Genes: CYP2D6

207. (No3)
   2.1786e-05 prot_P20815 [extracellular] + pmet_HMR_2043 [endoplasmic reticulum] -> 2-hydroxyestradiol-17beta [endoplasmic reticulum] + H2O [endoplasmic reticulum] + NADP+ [endoplasmic reticulum]
   Genes: CYP3A5

208. (No4)
   2.1786e-05 prot_P33260 [extracellular] + pmet_HMR_2043 [endoplasmic reticulum] -> 2-hydroxyestradiol-17beta [endoplasmic reticulum] + H2O [endoplasmic reticulum] + NADP+ [endoplasmic reticulum]
   Genes: CYP2C18

209. (No5)
   1.177e-05 prot_P05181 [extracellular] + pmet_HMR_2043 [endoplasmic reticulum] -> 2-hydroxyestradiol-17beta [endoplasmic reticulum] + H2O [endoplasmic reticulum] + NADP+ [endoplasmic reticulum]
   Genes: CYP2E1

210. (No6)
   2.1786e-05 prot_P51589 [extracellular] + pmet_HMR_2043 [endoplasmic reticulum] -> 2-hydroxyestradiol-17beta [endoplasmic reticulum] + H2O [endoplasmic reticulum] + NADP+ [endoplasmic reticulum]
   Genes: CYP2J2

211. (No7)
   5.3163e-06 prot_P11511 [extracellular] + pmet_HMR_2043 [endoplasmic reticulum] -> 2-hydroxyestradiol-17beta [endoplasmic reticulum] + H2O [endoplasmic reticulum] + NADP+ [endoplasmic reticulum]
   Genes: CYP19A1

212. (No8)
   2.1786e-05 prot_Q16678 [extracellular] + pmet_HMR_2043 [endoplasmic reticulum] -> 2-hydroxyestradiol-17beta [endoplasmic reticulum] + H2O [endoplasmic reticulum] + NADP+ [endoplasmic reticulum]
   Genes: CYP1B1

Subsystem: Estrogen metabolism